Path2Models BMID000000142243: Butanoate metabolism
Organism: Desulfitobacterium dichloroeliminans (strain LMG P-21439 / DCA1)
9 reactions and 21 genes.
The model assigns no subsystems; reactions are grouped by the KEGG pathway of their KEGG reaction, so a group may be only a fragment of its pathway. Arrows are two-way because the pipeline did not curate directions.

- CoA + acetoacetyl-CoA(4-) <-> 2 acetyl-CoA(4-) in the intracellular. Acetyl-CoA:acetyl-CoA C-acetyltransferase (EC 2.3.1.16, 2.3.1.9), encoded by Desdi_1975 or Desdi_2706 or Desdi_2710 or Desdi_3432.
- H(+) + CO(2) + reduced ferredoxin + acetyl-CoA(4-) <-> CoA + oxidized ferredoxin + pyruvate in the intracellular. pyruvate:ferredoxin 2-oxidoreductase (CoA-acetylating) (EC 1.2.7.-, 1.2.7.1), encoded by Desdi_1802 or Desdi_1803 or Desdi_1804 or Desdi_1805 or Desdi_0024 or Desdi_3423 or Desdi_2817.
- H(+) + 2 pyruvate <-> CO(2) + 2-acetyllactate in the intracellular. pyruvate:pyruvate acetaldehydetransferase (decarboxylating) (EC 2.2.1.6, 4.1.3.18), encoded by Desdi_0676 or Desdi_1614 or Desdi_1615 or Desdi_2517 or Desdi_2518.
- (R)-malate(2-) + NAD(+) <-> NADH(2-) + CO(2) + pyruvate in the intracellular. (R)-Malate:NAD+ oxidoreductase (decarboxylating) (EC 1.1.1.83), encoded by Desdi_0503.
- H(+) + NADH(2-) + acetoacetyl-CoA(4-) <-> (S)-3-hydroxybutanoyl-CoA(4-) + NAD(+) in the intracellular. (S)-3-Hydroxybutanoyl-CoA:NAD+ oxidoreductase (EC 1.1.1.157, 1.1.1.211, 1.1.1.35), encoded by Desdi_3264 or Desdi_0674 or Desdi_1984.
- H(+) + acetoacetyl-CoA(4-) + NADPH <-> (S)-3-hydroxybutanoyl-CoA(4-) + NADP(+) in the intracellular. (S)-3-Hydroxybutanoyl-CoA:NADP+ oxidoreductase (EC 1.1.1.157, 1.1.1.35), encoded by Desdi_0674 or Desdi_1984 or Desdi_3264.
- H2O + crotonoyl-CoA(4-) <-> (S)-3-hydroxybutanoyl-CoA(4-) in the intracellular. (S)-3-Hydroxybutanoyl-CoA hydro-lyase (EC 4.2.1.-, 4.2.1.116, 4.2.1.17, 4.2.1.55), encoded by Desdi_1974.
- CoA + pyruvate <-> acetyl-CoA(4-) + formate in the intracellular. Acetyl-CoA:formate C-acetyltransferase (EC 1.97.1.4, 2.3.1.54), encoded by Desdi_1802 or Desdi_1803 or Desdi_1804 or Desdi_1805 or Desdi_2817.
- H2O + crotonoyl-CoA(4-) <-> (R)-3-hydroxybutanoyl-CoA(4-) in the intracellular. (3R)-3-Hydroxybutanoyl-CoA hydro-lyase (EC 1.1.1.36, 4.2.1.55), encoded by Desdi_1974.